Reactions with no subsystem in [Clostridium] cellulosi CS-4-4 (part 10 of 13)
Subsystem of communityA_1367212_3_modelXA_1000569_4_model (LuisSoares/MMinte), a genome-scale metabolic model of [Clostridium] cellulosi CS-4-4. It holds 1978 reactions and 1586 genes.

reaction | equation | compartment | EC | gene rule | PMID
modelB_rxn05040_c0: D ribulose 5 phosphate formate lyase L 3 4 dihydroxybutan 2 one 4 phosphate forming | D Ribulose5 phosphate => Formate + H + 3 4 dihydroxy 2 butanone4 phosphate | cytosol_0 | - | ((fig|1000569.4.peg.777) or (fig|1000569.4.peg.1090)) and ((fig|1000569.4.peg.777) or (fig|1000569.4.peg.1090)) | -
modelB_rxn03419_c0: formamidopyrimidine nucleoside triphosphate amidohydrolase | H2O + Formamidopyrimidine nucleoside triphosphate <=> Formate + H + 2 5 Diaminopyrimidine nucleoside triphosphate | cytosol_0 | - | (fig|1000569.4.peg.486) or (fig|1000569.4.peg.1433) | -
modelB_rxn11610_c0: R04488 | H2O + 4 Carboxy 2 hydroxymuconate semialdehyde <=> Formate + H + 4 Methylene 2 oxoglutarate | cytosol_0 | - | fig|1000569.4.peg.94 | -
modelB_rxn04794_c0: propanoyl CoA formate C propanoyltransferase | CoA + 2 Oxobutyrate <=> Formate + Propionyl CoA | cytosol_0 | - | (fig|1000569.4.peg.1446) or (fig|1000569.4.peg.1201) | -
modelB_rxn00542_c0: S lactate acetaldehyde lyase formate forming | L Lactate <=> Formate + Acetaldehyde | cytosol_0 | - | (fig|1000569.4.peg.1426) or RefSeq.1000569.4.NZ_AFUG01000048.CDS.7463.8230.rev | -
modelB_rxn00157_c0: Acetyl CoA formate C acetyltransferase | Acetyl CoA + Formate <=> CoA + Pyruvate | cytosol_0 | - | ((fig|1000569.4.peg.1446) or (fig|1000569.4.peg.1201)) or ((fig|1000569.4.peg.1445) or (fig|1000569.4.peg.1200)) | -
modelB_rxn02230_c0: 3 mercaptopyruvate cyanide sulfurtransferase | HCN + Mercaptopyruvate <=> Pyruvate + H + Thiocyanate | cytosol_0 | - | RefSeq.1000569.4.NZ_AFUG01000043.CDS.88691.89683.rev or (fig|1000569.4.peg.1383) | -
modelB_rxn03909_c0: 1 Deoxy D xylulose 5 phosphate pyruvate lyase carboxylating | Pyruvate + H + Glyceraldehyde3 phosphate => CO2 + 1 deoxy D xylulose5 phosphate | cytosol_0 | - | unknown gene | -
modelB_rxn03958_c0: 1 Deoxy D xylulose 5 phosphate isomeroreductase | NADP + 2 C methyl D erythritol4 phosphate <=> NADPH + H + 1 deoxy D xylulose5 phosphate | cytosol_0 | - | (fig|1000569.4.peg.491) or RefSeq.1000569.4.NZ_AFUG01000011.CDS.28040.29203.rev | -
modelB_rxn09310_c0: thiazole phosphate synthesis | ATP + L Tyrosine + L Cysteine + 1 deoxy D xylulose5 phosphate => H2O + CO2 + PPi + AMP + L Alanine + 2 H + 4 Methyl 5 2 phosphoethyl thiazole + 4 Hydroxy benzylalcohol | cytosol_0 | - | unknown gene and RefSeq.1000569.4.NZ_AFUG01000044.CDS.2014.2784.rev and (fig|1000569.4.peg.336) and RefSeq.1000569.4.NZ_AFUG01000044.CDS.837.2000.rev and unknown genes | -
modelB_rxn12644_c0: methionyl aminopeptidase | H2O + ala L Thr L <=> L Alanine + L Threonine | cytosol_0 | - | (fig|1000569.4.peg.533) or (fig|1000569.4.peg.1261) or (fig|1000569.4.peg.995) | -
modelB_rxn12639_c0: RXN0 6976c | H2O + Ala Gln <=> L Alanine + L Glutamine | cytosol_0 | - | (fig|1000569.4.peg.533) or (fig|1000569.4.peg.1261) or (fig|1000569.4.peg.995) | -
modelB_rxn02286_c0: UDP N acetylmuramate L alanine ligase ADP forming | ATP + L Alanine + UDP MurNAc => ADP + Phosphate + H + UDP N acetylmuramoyl L alanine | cytosol_0 | - | (fig|1000569.4.peg.345) or RefSeq.1000569.4.NZ_AFUG01000043.CDS.1589.2263.fwd | -
modelB_rxn12633_c0: RXN0 6975c | H2O + ala L asp L <=> L Alanine + L Aspartate | cytosol_0 | - | (fig|1000569.4.peg.533) or (fig|1000569.4.peg.1261) or (fig|1000569.4.peg.995) | -
modelB_rxn00283_c0: alanine racemase | L Alanine <=> D Alanine | cytosol_0 | - | (fig|1000569.4.peg.408) or RefSeq.1000569.4.NZ_AFUG01000008.CDS.139336.140505.rev | -
modelB_rxn10319_c0: isoheptadecanoyl lipoteichoic acid synthesis n24 unlinked D alanine substituted | 24 ATP + 24 D Alanine + Isoheptadecanoyllipoteichoic acid n24 linked unsubstituted => 24 PPi + 24 AMP + 48 H + Isoheptadecanoyllipoteichoic acid n24 linked D alanine substituted | cytosol_0 | - | unknown gene | -
modelB_rxn10318_c0: stearoyl lipoteichoic acid synthesis n24 unlinked D alanine substituted | 24 ATP + 24 D Alanine + Stearoyllipoteichoic acid n24 linked unsubstituted => 24 PPi + 24 AMP + 48 H + Stearoyllipoteichoic acid n24 linked D alanine substituted | cytosol_0 | - | unknown gene | -
modelB_rxn10320_c0: anteisoheptadecanoyl lipoteichoic acid synthesis n24 unlinked D alanine substituted | 24 ATP + 24 D Alanine + Anteisoheptadecanoyllipoteichoic acid n24 linked unsubstituted => 24 PPi + 24 AMP + 48 H + Anteisoheptadecanoyllipoteichoic acid n24 linked D alanine substituted | cytosol_0 | - | unknown gene | -
modelB_rxn00851_c0: D alanine D alanine ligase ADP forming | ATP + 2 D Alanine => ADP + Phosphate + H + Ala | cytosol_0 | - | unknown gene | -
modelB_rxn12642_c0: RXN0 6978c | H2O + Ala His <=> L Alanine + L Histidine | cytosol_0 | - | (fig|1000569.4.peg.533) or (fig|1000569.4.peg.1261) or (fig|1000569.4.peg.995) | -
modelB_rxn12636_c0: methionyl aminopeptidase | H2O + H + met L ala L <=> L Alanine + L Methionine | cytosol_0 | - | (fig|1000569.4.peg.533) or (fig|1000569.4.peg.1261) or (fig|1000569.4.peg.995) | -
modelB_rxn00337_c0: ATP L aspartate 4 phosphotransferase | ATP + L Aspartate <=> ADP + 4 Phospho L aspartate | cytosol_0 | - | fig|1000569.4.peg.1207 | -
modelB_rxn01643_c0: L Aspartate 4 semialdehyde NADP oxidoreductase phosphorylating | NADPH + H + 4 Phospho L aspartate => NADP + Phosphate + L Aspartate4 semialdehyde | cytosol_0 | - | (RefSeq.1000569.4.NZ_AFUG01000035.CDS.8572.9606.rev or (fig|1000569.4.peg.981)) or (RefSeq.1000569.4.NZ_AFUG01000035.CDS.8572.9606.rev or (fig|1000569.4.peg.981)) | -
modelB_rxn01301_c0: L Homoserine NAD oxidoreductase | NAD + L Homoserine <=> NADH + H + L Aspartate4 semialdehyde | cytosol_0 | - | (RefSeq.1000569.4.NZ_AFUG01000036.CDS.12341.13627.rev or (fig|1000569.4.peg.1099)) or (RefSeq.1000569.4.NZ_AFUG01000036.CDS.12341.13627.rev or (fig|1000569.4.peg.1099)) | -
modelB_rxn01302_c0: L homoserine NADP oxidoreductase | NADP + L Homoserine <=> NADPH + H + L Aspartate4 semialdehyde | cytosol_0 | - | (RefSeq.1000569.4.NZ_AFUG01000036.CDS.12341.13627.rev or (fig|1000569.4.peg.1099)) or (RefSeq.1000569.4.NZ_AFUG01000036.CDS.12341.13627.rev or (fig|1000569.4.peg.1099)) | -
modelB_rxn03147_c0: 1 5 Phosphoribosyl 5 amino 4 carboxyimidazole L aspartate ligase ADP forming | ATP + L Aspartate + 5 Phosphoribosyl 4 carboxy 5 aminoimidazole => ADP + Phosphate + H + SAICAR | cytosol_0 | - | (fig|1000569.4.peg.1231) or (RefSeq.1000569.4.NZ_AFUG01000038.CDS.38851.39918.fwd or (fig|1000569.4.peg.1184)) | -
modelB_rxn01270_c0: L arogenate 2 oxoglutarate aminotransferase | Oxaloacetate + Pretyrosine <=> L Aspartate + Prephenate | cytosol_0 | - | (fig|1000569.4.peg.1429) or (fig|1000569.4.peg.421) or (fig|1000569.4.peg.1403) | -
modelB_rxn01018_c0: carbamoyl phosphate L aspartate carbamoyltransferase | L Aspartate + Carbamoylphosphate => Phosphate + H + N Carbamoyl L aspartate | cytosol_0 | - | (fig|1000569.4.peg.12) or RefSeq.1000569.4.NZ_AFUG01000002.CDS.2446.3387.fwd | -
modelB_rxn01465_c0: S dihydroorotate amidohydrolase | H2O + S Dihydroorotate <=> H + N Carbamoyl L aspartate | cytosol_0 | - | RefSeq.1000569.4.NZ_AFUG01000002.CDS.3371.4660.fwd or (fig|1000569.4.peg.13) | -
modelB_rxn00346_c0: L aspartate 1 carboxy lyase beta alanine forming | L Aspartate + H => CO2 + beta Alanine | cytosol_0 | - | ((fig|1000569.4.peg.1350) or RefSeq.1000569.4.NZ_AFUG01000043.CDS.56131.56514.fwd) or (fig|1000569.4.peg.588) | -
modelB_rxn00653_c0: 3 aminopropanal NAD oxidoreductase | NADH + 2 H + beta Alanine <=> H2O + NAD + 3 Aminopropanal | cytosol_0 | - | fig|1000569.4.peg.30 | -
modelB_rxn01791_c0: Pantoate beta alanine ligase AMP forming | ATP + beta Alanine + Pantoate => PPi + AMP + 2 H + PAN | cytosol_0 | - | (fig|1000569.4.peg.1349) or RefSeq.1000569.4.NZ_AFUG01000043.CDS.55279.56127.fwd | -
modelB_rxn12510_c0: ATP pantothenate 4 phosphotransferase | ATP + PAN <=> ADP + H + 4 phosphopantothenate | cytosol_0 | - | fig|1000569.4.peg.1013 | -
modelB_rxn09177_c0: 4 Phosphopantothenate L cysteine ligase | CTP + L Cysteine + 4 phosphopantothenate => PPi + CMP + 2 H + R 4 Phosphopantothenoyl L cysteine | cytosol_0 | - | (fig|1000569.4.peg.877) or (fig|1000569.4.peg.876) | -
modelB_rxn02341_c0: N R 4 Phosphopantothenoyl L cysteine carboxy lyase | H + R 4 Phosphopantothenoyl L cysteine => CO2 + Phosphopantetheine | cytosol_0 | - | ((fig|1000569.4.peg.877) or (fig|1000569.4.peg.876)) and ((fig|1000569.4.peg.877) or (fig|1000569.4.peg.876)) | -
modelB_rxn02175_c0: ATP pantetheine 4 phosphate adenylyltransferase | ATP + Phosphopantetheine <=> PPi + Dephospho CoA | cytosol_0 | - | fig|1000569.4.peg.1106 | -
modelB_rxn00100_c0: ATP dephospho CoA 3 phosphotransferase | ATP + Dephospho CoA => ADP + CoA + H | cytosol_0 | - | RefSeq.1000569.4.NZ_AFUG01000004.CDS.27924.28526.rev or (fig|1000569.4.peg.61) | -
modelB_rxn12512_c0: 4 Phosphopantothenate L cysteine ligase | ATP + L Cysteine + 4 phosphopantothenate => PPi + AMP + 2 H + R 4 Phosphopantothenoyl L cysteine | cytosol_0 | - | (fig|1000569.4.peg.877) or (fig|1000569.4.peg.876) | -
modelB_rxn00656_c0: L Alanine 3 oxopropanoate aminotransferase | Pyruvate + beta Alanine => L Alanine + 3 Oxopropanoate | cytosol_0 | - | unknown gene | -
modelB_rxn00532_c0: 3 oxopropanoate NADP oxidoreductase CoA malonylating | NADP + CoA + 3 Oxopropanoate <=> NADPH + H + Malonyl CoA | cytosol_0 | - | RefSeq.1000569.4.NZ_AFUG01000035.CDS.8572.9606.rev or (fig|1000569.4.peg.981) | -
modelB_rxn00533_c0: Acetyl CoA carbon dioxide ligase ADP forming | ATP + Acetyl CoA + H2CO3 <=> ADP + Phosphate + H + Malonyl CoA | cytosol_0 | - | fig|1000569.4.peg.554 | -
modelB_rxn10036_c0: b ketoacyl synthetase n C16 1 | 13 NADPH + Acetyl CoA + 19 H + 7 Malonyl CoA => 6 H2O + 13 NADP + 8 CoA + 7 CO2 + hexadecenoate | cytosol_0 | - | unknown gene | -
modelB_rxn09450_c0: fatty acid CoA ligase hexadecenoate peroxisomal | ATP + CoA + hexadecenoate => PPi + AMP + Hexadecenoyl CoA | cytosol_0 | - | fig|1000569.4.peg.848 | -
modelB_rxn10663_c0: Fatty acid oxidation n C16 1 | 7 H2O + ATP + 7 NAD + 8 CoA + 6 FAD + hexadecenoate => 7 NADH + PPi + AMP + 8 Acetyl CoA + 2 H + 6 FADH2 | cytosol_0 | - | unknown gene | -
modelB_rxn06673_c0: Acetyl CoA carbon dioxide ligase ADP forming | Acetyl CoA + Carboxybiotin carboxyl carrier protein => Malonyl CoA + Holo carboxylase | cytosol_0 | - | (fig|1000569.4.peg.552) and (fig|1000569.4.peg.552) | -
modelB_rxn06672_c0: biotin carboxyl carrier protein carbon dioxide ligase ADP forming | ATP + H2CO3 + Holo carboxylase <=> ADP + Phosphate + H + Carboxybiotin carboxyl carrier protein | cytosol_0 | - | unknown genes and (fig|1000569.4.peg.1014) and unknown gene | -
modelB_rxn02036_c0: Acetyl CoA cortisol O acetyltransferase | Acetyl CoA + Cortisol <=> CoA + Cortell | cytosol_0 | - | RefSeq_._1000569_._4_._NZ_AFUG01000049_._CDS_._71705_._72403_._fwd | -
modelB_rxn00874_c0: butanoyl CoA acetyl CoA C butanoyltransferase | Acetyl CoA + Butyryl CoA <=> CoA + 3 Oxohexanoyl CoA | cytosol_0 | - | fig|1000569.4.peg.707 | -
modelB_rxn03641_c0: acetyl CoA 4 hydroxybutanoate CoA transferase | Acetyl CoA + 4 Hydroxybutanoate <=> Acetate + 4 Hydroxybutyryl CoA | cytosol_0 | - | fig|1000569.4.peg.840 | -
modelB_rxn03146_c0: UDP 3 O 3R 3 hydroxymyristoyl N acetylglucosamine amidohydrolase | H2O + UDP 3 O beta hydroxymyristoyl N acetylglucosamine <=> Acetate + UDP 3 O beta hydroxymyristoyl D glucosamine | cytosol_0 | - | RefSeq.1000569.4.NZ_AFUG01000036.CDS.43341.44174.rev or (fig|1000569.4.peg.1134) | -
modelB_rxn03486_c0: R05138 | Acetate + H + Oxopent 4 enoate <=> H2O + 2 Hydroxy 6 oxo hept 2 4 dienoate | cytosol_0 | - | fig|1000569.4.peg.94 | -
modelB_rxn02248_c0: O3 acetyl L serine pyrazole 1 2 amino 2 carboxyethyltransferase | Pyrazole + O Acetyl L serine <=> Acetate + H + beta Pyrazol 1 ylalanine | cytosol_0 | - | RefSeq_._1000569_._4_._NZ_AFUG01000036_._CDS_._34067_._34912_._rev | -
modelB_rxn02247_c0: O Acetyl L serine acetate lyase adding N6 substituted adenine | Zeatin + O Acetyl L serine <=> Acetate + H + Lupinate | cytosol_0 | - | RefSeq_._1000569_._4_._NZ_AFUG01000049_._CDS_._40382_._41401_._rev | -
modelB_rxn06723_c0: 3R 3 hydroxymyristoyl acyl carrier protein UDP 3 O 3R 3 hydroxymyristoyl alpha D glucosamine N acetyltransferase | UDP 3 O beta hydroxymyristoyl D glucosamine + HMA => UDP 2 3 bis3 hydroxytetradecanoylglucosamine + ACP | cytosol_0 | - | (fig|1000569.4.peg.813) or RefSeq.1000569.4.NZ_AFUG01000029.CDS.24400.25407.rev | -
modelB_rxn03159_c0: UDP 2 3 bis3 hydroxytetradecanoylglucosamine 2 3 bis 3 hydroxytetradecanoyl alpha D glucosaminyl 1 phosphate 2 3 bis3 hydroxytetradecanoyl glucosaminyltransferase | UDP 2 3 bis3 hydroxytetradecanoylglucosamine + Lipid X <=> UDP + Lipid A disaccharide | cytosol_0 | - | (fig|1000569.4.peg.1130) or RefSeq.1000569.4.NZ_AFUG01000036.CDS.39840.40973.rev | -
modelB_rxn03181_c0: ATP 2 3 2 3 tetrakis3 hydroxytetradecanoyl D glucosaminyl beta D 1 6 glucosaminyl alpha phosphate 4 O phosphotransferase | ATP + Lipid A disaccharide <=> ADP + H + Lipid IVA | cytosol_0 | - | RefSeq.1000569.4.NZ_AFUG01000036.CDS.35656.36783.rev or (fig|1000569.4.peg.1127) | -
modelB_rxn03642_c0: 4 hydroxybutanoyl CoA hydro lyase | 4 Hydroxybutyryl CoA <=> H2O + 3 Butenoyl CoA | cytosol_0 | - | fig|1000569.4.peg.841 | -
modelB_rxn02171_c0: Vinylacetyl CoA delta3 delta2 isomerase | 3 Butenoyl CoA <=> Crotonyl CoA | cytosol_0 | - | fig|1000569.4.peg.841 | -
modelB_rxn02168_c0: 3R 3 Hydroxybutanoyl CoA hydro lyase | R 3 Hydroxybutanoyl CoA <=> H2O + Crotonyl CoA | cytosol_0 | - | RefSeq.1000569.4.NZ_AFUG01000040.CDS.41958.42743.rev or (fig|1000569.4.peg.1226) | -
modelB_rxn00868_c0: Butanoyl CoA acceptor 2 3 oxidoreductase | NADH + H + Crotonyl CoA => NAD + Butyryl CoA | cytosol_0 | - | RefSeq.1000569.4.NZ_AFUG01000005.CDS.9174.10319.fwd or RefSeq.1000569.4.NZ_AFUG01000004.CDS.10518.11657.rev or (fig|1000569.4.peg.44) or (fig|1000569.4.peg.330) or (fig|1000569.4.peg.113) | -
modelB_rxn03638_c0: Acetyl CoA D glucosamine 1 phosphate N acetyltransferase | Acetyl CoA + D Glucosamine1 phosphate => CoA + H + N Acetyl D glucosamine1 phosphate | cytosol_0 | - | (fig|1000569.4.peg.1390) and (fig|1000569.4.peg.1390) | -
modelB_rxn01505_c0: N Acetyl D glucosamine 1 phosphate 1 6 phosphomutase | N Acetyl D glucosamine 6 phosphate <=> N Acetyl D glucosamine1 phosphate | cytosol_0 | - | RefSeq.1000569.4.NZ_AFUG01000042.CDS.3597.4778.rev or (fig|1000569.4.peg.1235) | -
modelB_rxn00293_c0: UTP N acetyl alpha D glucosamine 1 phosphate uridylyltransferase | UTP + N Acetyl D glucosamine1 phosphate <=> PPi + UDP N acetylglucosamine | cytosol_0 | - | (fig|1000569.4.peg.1390) and (fig|1000569.4.peg.1390) | -
modelB_rxn00292_c0: UDP N acetyl D glucosamine 2 epimerase | H2O + UDP N acetylglucosamine => UDP + N Acetyl D mannosamine | cytosol_0 | - | (fig|1000569.4.peg.640) or RefSeq.1000569.4.NZ_AFUG01000020.CDS.15447.16601.fwd | -
modelB_rxn00295_c0: UDP N acetyl D glucosamine 4 epimerase | UDP N acetylglucosamine <=> UDP N acetyl D galactosamine | cytosol_0 | - | fig|1000569.4.peg.1101 | -
modelB_rxn10197_c0: TECA4S | H2O + 30 UDP glucose + 30 UDP N acetyl D galactosamine => 30 UDP + 30 H + 30 UMP + tcam | cytosol_0 | - | unknown gene | -
modelB_rxn07268_c0: UDP N acetyl D glucosamine beta D glucuronosyl 1 3 beta D galactosyl 1 3 beta D galactosyl 1 4 beta D xylosyl proteoglycan | UDP N acetylglucosamine + beta D Glucuronyl 1 3 D galactosylproteoglycan <=> UDP + alpha N Acetyl D glucosaminyl 1 4 beta D glucuronosyl 1 3 beta D galactosyl 1 3 beta D galactosyl 1 4 beta D xylosylproteoglycan | cytosol_0 | - | RefSeq_._1000569_._4_._NZ_AFUG01000008_._CDS_._69974_._71092_._rev | -
modelB_rxn00297_c0: UDP N acetyl D glucosamine 2 epimerase | UDP N acetylglucosamine <=> UDP N acetyl D mannosamine | cytosol_0 | - | (fig|1000569.4.peg.640) or RefSeq.1000569.4.NZ_AFUG01000020.CDS.15447.16601.fwd | -
modelB_rxn06729_c0: 3 Hydroxytetradecanoly acyl carrier protein UDP N acetyl glucosamine 3 O 3 hydroxytetradecanoyltransferase | UDP N acetylglucosamine + H + HMA => UDP 3 O beta hydroxymyristoyl N acetylglucosamine + ACP | cytosol_0 | - | fig|1000569.4.peg.1132 | -
modelB_rxn10310_c0: isoheptadecanoyl lipoteichoic acid synthesis n24 linked N acetylglucosamine substituted | 24 UDP N acetylglucosamine + Isoheptadecanoyllipoteichoic acid n24 linked unsubstituted => 24 UDP + Isoheptadecanoyllipoteichoic acid n24 linked N acetyl D glucosamine | cytosol_0 | - | unknown gene | -
modelB_rxn10311_c0: anteisoheptadecanoyl lipoteichoic acid synthesis n24 linked N acetylglucosamine substituted | 24 UDP N acetylglucosamine + Anteisoheptadecanoyllipoteichoic acid n24 linked unsubstituted => 24 UDP + Anteisoheptadecanoyllipoteichoic acid n24 linked N acetyl D glucosamine | cytosol_0 | - | unknown gene | -
modelB_rxn10309_c0: stearoyl lipoteichoic acid synthesis n24 linked N acetylglucosamine substituted | 24 UDP N acetylglucosamine + Stearoyllipoteichoic acid n24 linked unsubstituted => 24 UDP + Stearoyllipoteichoic acid n24 linked N acetyl D glucosamine | cytosol_0 | - | unknown gene | -
modelB_rxn00256_c0: acetyl CoA oxaloacetate C acetyltransferase thioester hydrolysing | H2O + Acetyl CoA + Oxaloacetate => CoA + H + Citrate | cytosol_0 | - | fig|1000569.4.peg.1326 | -
modelB_rxn02198_c0: acetyl CoA deacetylcephalosporin C O acetyltransferase | CoA + Cephalosporin C <=> Acetyl CoA + Deacetylcephalosporin C | cytosol_0 | - | RefSeq_._1000569_._4_._NZ_AFUG01000035_._CDS_._102015_._103265_._rev | -
modelB_rxn01434_c0: L Citrulline L aspartate ligase AMP forming | ATP + L Aspartate + Citrulline <=> PPi + AMP + 2 H + L Argininosuccinate | cytosol_0 | - | (fig|1000569.4.peg.1136) or RefSeq.1000569.4.NZ_AFUG01000036.CDS.45757.46983.rev | -
modelB_rxn00342_c0: L Asparagine amidohydrolase | H2O + L Asparagine <=> NH3 + L Aspartate | cytosol_0 | - | fig|1000569.4.peg.431 | -
modelB_rxn00790_c0: 5 phosphoribosylamine diphosphate phospho alpha D ribosyltransferase glutamate amidating | H2O + L Glutamine + PRPP => PPi + L Glutamate + H + 5 Phosphoribosylamine | cytosol_0 | - | (fig|1000569.4.peg.1183) or RefSeq.1000569.4.NZ_AFUG01000038.CDS.37446.38864.fwd | -
modelB_rxn00350_c0: glutathione gamma glutamylaminopeptidase | L Glutamate + Cys Gly => H2O + GSH | cytosol_0 | - | unknown gene | -
modelB_rxn04841_c0: Glutathione 15 HPETE oxidoreductase | 2 GSH + 15S HPETE <=> H2O + Oxidized glutathione + 15S HETE | cytosol_0 | - | fig|1000569.4.peg.1484 | -
modelB_rxn06060_c0: Thiosulfate thiol sulfurtransferase | 2 GSH + H2S2O3 <=> H + Sulfite + Oxidized glutathione + H2S | cytosol_0 | - | fig|1000569.4.peg.336 | -
modelB_rxn04840_c0: Glutathione 5 HPETE oxidoreductase | 2 GSH + 5S HPETE <=> H2O + Oxidized glutathione + 5 HETE | cytosol_0 | - | fig|1000569.4.peg.1484 | -
modelB_rxn00649_c0: O3 acetyl L serine hydrogen sulfide 2 amino 2 carboxyethyltransferase | H2S + O Acetyl L serine => Acetate + L Cysteine | cytosol_0 | - | fig|1000569.4.peg.1496 | -
modelB_rxn00650_c0: L cysteinylglycine dipeptidase | H2O + Cys Gly <=> Glycine + L Cysteine | cytosol_0 | - | (fig|1000569.4.peg.533) or (fig|1000569.4.peg.1261) or (fig|1000569.4.peg.995) | -
modelB_rxn12845_c0: Gly Leu aminopeptidase | H2O + Gly Leu <=> Glycine + L Leucine | cytosol_0 | - | (fig|1000569.4.peg.533) or (fig|1000569.4.peg.1261) or (fig|1000569.4.peg.995) | -
modelB_rxn02895_c0: 5 Phospho D ribosylamine glycine ligase ADP forming | ATP + Glycine + 5 Phosphoribosylamine => ADP + Phosphate + H + GAR | cytosol_0 | - | (fig|1000569.4.peg.1187) or RefSeq.1000569.4.NZ_AFUG01000038.CDS.41136.42419.fwd | -
modelB_rxn02795_c0: Glycochenodeoxycholate amidohydrolase | H2O + Glycochenodeoxycholate <=> Glycine + Chenodiol | cytosol_0 | - | (fig|1000569.4.peg.1203) or RefSeq.1000569.4.NZ_AFUG01000040.CDS.6311.7420.rev or RefSeq.1000569.4.NZ_AFUG01000018.CDS.30264.30902.fwd or RefSeq.1000569.4.NZ_AFUG01000035.CDS.29685.30224.rev | -
modelB_rxn03094_c0: Glycodeoxycholate amidohydrolase | H2O + Glycodeoxycholate <=> Glycine + Deoxycholate | cytosol_0 | - | (fig|1000569.4.peg.1203) or RefSeq.1000569.4.NZ_AFUG01000040.CDS.6311.7420.rev or RefSeq.1000569.4.NZ_AFUG01000018.CDS.30264.30902.fwd or RefSeq.1000569.4.NZ_AFUG01000035.CDS.29685.30224.rev | -
modelB_rxn12645_c0: methionyl aminopeptidase | H2O + gly asn L <=> Glycine + L Asparagine | cytosol_0 | - | (fig|1000569.4.peg.533) or (fig|1000569.4.peg.1261) or (fig|1000569.4.peg.995) | -
modelB_rxn01083_c0: L Asparagine hydroxylamine gamma aspartyltransferase | H + L Asparagine + Hydroxylamine <=> NH3 + L Aspartylhydroxamate | cytosol_0 | - | RefSeq_._1000569_._4_._NZ_AFUG01000043_._CDS_._32780_._34126_._fwd | -
modelB_rxn03095_c0: Taurodeoxycholate amidohydrolase | H2O + Taurodeoxycholate <=> Taurine + Deoxycholate | cytosol_0 | - | (fig|1000569.4.peg.1203) or RefSeq.1000569.4.NZ_AFUG01000040.CDS.6311.7420.rev or RefSeq.1000569.4.NZ_AFUG01000018.CDS.30264.30902.fwd or RefSeq.1000569.4.NZ_AFUG01000035.CDS.29685.30224.rev | -
modelB_rxn02796_c0: chenodeoxycholoyltaurine amidohydrolase | H2O + Taurochenodeoxycholate <=> Taurine + Chenodiol | cytosol_0 | - | (fig|1000569.4.peg.1203) or RefSeq.1000569.4.NZ_AFUG01000040.CDS.6311.7420.rev or RefSeq.1000569.4.NZ_AFUG01000018.CDS.30264.30902.fwd or RefSeq.1000569.4.NZ_AFUG01000035.CDS.29685.30224.rev | -
modelB_rxn01231_c0: 3 Sulfo L alanine carboxy lyase taurine forming | H + L Cysteate <=> CO2 + Taurine | cytosol_0 | - | fig|1000569.4.peg.588 | -
modelB_rxn02015_c0: Taurocholate amidohydrolase | H2O + Taurocholate <=> Taurine + Cholate | cytosol_0 | - | (fig|1000569.4.peg.1203) or RefSeq.1000569.4.NZ_AFUG01000040.CDS.6311.7420.rev or RefSeq.1000569.4.NZ_AFUG01000018.CDS.30264.30902.fwd or RefSeq.1000569.4.NZ_AFUG01000035.CDS.29685.30224.rev | -
modelB_rxn00804_c0: L leucine NAD oxidoreductase deaminating | H2O + NAD + L Leucine => NADH + NH3 + H + 4MOP | cytosol_0 | - | unknown gene | -
modelB_rxn05957_c0: O4 succinyl L homoserine hydrogen sulfide S 3 amino 3 carboxypropyltransferase | H2S + O Succinyl L homoserine => Succinate + Homocysteine | cytosol_0 | - | fig|1000569.4.peg.666 | -
modelB_rxn00141_c0: S Adenosyl L homocysteine hydrolase | H2O + S Adenosyl homocysteine <=> Homocysteine + Adenosine | cytosol_0 | - | (fig|1000569.4.peg.950) or RefSeq.1000569.4.NZ_AFUG01000032.CDS.78032.79273.rev | -
modelB_rxn00949_c0: L homocysteine hydrogen sulfide lyase deaminating 2 oxobutanoate forming | H2O + Homocysteine => NH3 + H + 2 Oxobutyrate + H2S | cytosol_0 | - | unknown gene | -
modelB_rxn00741_c0: 2 Hydroxybutyrate NAD oxidoreductase | NAD + 2 Hydroxybutyrate <=> NADH + H + 2 Oxobutyrate | cytosol_0 | - | (fig|1000569.4.peg.1298) or (fig|1000569.4.peg.1166) or (fig|1000569.4.peg.757) | -
modelB_rxn00952_c0: O acetyl L homoserine hydrogen sulfide S 3 amino 3 carboxypropyltransferase | H2S + O Acetyl L homoserine => Acetate + Homocysteine | cytosol_0 | - | fig|1000569.4.peg.666 | -
modelB_rxn00134_c0: ATP adenosine 5 phosphotransferase | ATP + Adenosine <=> ADP + AMP + H | cytosol_0 | - | RefSeq.1000569.4.NZ_AFUG01000004.CDS.27924.28526.rev or (fig|1000569.4.peg.61) | -
modelB_rxn01137_c0: Adenosine aminohydrolase | H2O + H + Adenosine => NH3 + Inosine | cytosol_0 | - | RefSeq.1000569.4.NZ_AFUG01000048.CDS.18369.19391.rev or (fig|1000569.4.peg.1435) | -
modelB_rxn00205_c0: glutathione hydrogen peroxide oxidoreductase | H2O2 + 2 GSH => 2 H2O + Oxidized glutathione | cytosol_0 | - | (fig|1000569.4.peg.1484) or (fig|1000569.4.peg.1484) | -
modelB_rxn01834_c0: S Lactoylglutathione methylglyoxal lyase isomerizing | R S Lactoylglutathione <=> GSH + 2 Oxopropanal | cytosol_0 | - | fig|1000569.4.peg.415 | -
modelB_rxn00412_c0: UTP L glutamine amido ligase ADP forming | H2O + ATP + L Glutamine + UTP => ADP + Phosphate + L Glutamate + CTP + 2 H | cytosol_0 | - | (RefSeq.1000569.4.NZ_AFUG01000035.CDS.89426.91042.rev or (fig|1000569.4.peg.1067)) or ((fig|1000569.4.peg.1136) or RefSeq.1000569.4.NZ_AFUG01000036.CDS.45757.46983.rev) | -
modelB_rxn10225_c0: isohexadecanoyl phosphatidate cytidylyltransferase | CTP + 1 2 diisohexadecanoyl sn glycerol 3 phosphate <=> PPi + H + CDP 1 2 diisohexadecanoylglycerol | cytosol_0 | - | (fig|1000569.4.peg.492) or RefSeq.1000569.4.NZ_AFUG01000011.CDS.29219.30046.rev | -
modelB_rxn10231_c0: isohexadecanoyl CDPdiacylglycerol serine O phosphatidyltransferase | L Serine + CDP 1 2 diisohexadecanoylglycerol => CMP + 2 H + Diisohexadecanoylphosphatidylserine | cytosol_0 | - | fig|1000569.4.peg.1145 | -
modelB_rxn10237_c0: isohexadecanoyl phosphatidylserine decarboxylase | 2 H + Diisohexadecanoylphosphatidylserine <=> CO2 + Diisohexadecanoylphosphatidylethanolamine | cytosol_0 | - | RefSeq.1000569.4.NZ_AFUG01000036.CDS.59081.59719.rev or (fig|1000569.4.peg.1146) | -
modelB_rxn05235_c0: 2 Deoxyuridine 5 triphosphate oxydized thioredoxin 2 oxidoreductase | CTP + trdrd => H2O + dCTP + trdox | cytosol_0 | - | fig|1000569.4.peg.413 | -
modelB_rxn01672_c0: dCTP aminohydrolase | H2O + H + dCTP => NH3 + dUTP | cytosol_0 | - | fig|1000569.4.peg.907 | -
modelB_rxn01519_c0: dUTP nucleotidohydrolase | H2O + dUTP => PPi + 2 H + dUMP | cytosol_0 | - | (fig|1000569.4.peg.1237) or (fig|1000569.4.peg.1044) | -
modelB_rxn01517_c0: ATP dUMP phosphotransferase | ATP + H + dUMP <=> ADP + dUDP | cytosol_0 | - | ((fig|1000569.4.peg.874) or RefSeq.1000569.4.NZ_AFUG01000032.CDS.4097.4708.fwd) or RefSeq.1000569.4.NZ_AFUG01000018.CDS.11470.12153.fwd | -
modelB_rxn01521_c0: 2 Deoxyuridine 5 monophosphate phosphohydrolase | H2O + dUMP => Phosphate + Deoxyuridine | cytosol_0 | - | fig|1000569.4.peg.1143 | -
modelB_rxn01799_c0: deoxyuridine orthophosphate 2 deoxy D ribosyltransferase | Phosphate + Deoxyuridine <=> Uracil + deoxyribose 1 phosphate | cytosol_0 | - | (RefSeq.1000569.4.NZ_AFUG01000017.CDS.13901.14608.rev or (fig|1000569.4.peg.570)) or (RefSeq.1000569.4.NZ_AFUG01000042.CDS.2274.3587.rev or (fig|1000569.4.peg.1234)) | -
modelB_rxn00776_c0: uracil hydro lyase adding D ribose 5 phosphatepseudouridine 5 phosphate forming | Uracil + ribose 5 phosphate => H2O + Pseudouridine 5 phosphate | cytosol_0 | - | ((RefSeq.1000569.4.NZ_AFUG01000035.CDS.62881.63681.rev or (fig|1000569.4.peg.1039)) and (RefSeq.1000569.4.NZ_AFUG01000004.CDS.19599.20477.rev or (fig|1000569.4.peg.51))) or unknown genes and (fig|1000569.4.peg.996) and ((fig|1000569.4.peg.10) or (fig|1000569.4.peg.627)) and unknown gene and (fig|1000569.4.peg.1114)) | -
modelB_rxn00711_c0: UMP diphosphate phospho alpha D ribosyltransferase | Uracil + PRPP => PPi + H + UMP | cytosol_0 | - | (RefSeq.1000569.4.NZ_AFUG01000021.CDS.27402.28043.fwd or (fig|1000569.4.peg.673) or (fig|1000569.4.peg.11)) and (fig|1000569.4.peg.11) | -
modelB_rxn01366_c0: Uridine phosphate alpha D ribosyltransferase | Phosphate + Uridine <=> Uracil + Ribose 1 phosphate | cytosol_0 | - | RefSeq.1000569.4.NZ_AFUG01000042.CDS.2274.3587.rev or (fig|1000569.4.peg.1234) | -
modelB_rxn01646_c0: N Ribosylnicotinamide orthophosphate ribosyltransferase | Phosphate + N Ribosylnicotinamide <=> H + Nicotinamide + Ribose 1 phosphate | cytosol_0 | - | RefSeq.1000569.4.NZ_AFUG01000017.CDS.13901.14608.rev or (fig|1000569.4.peg.570) | -
modelB_rxn01648_c0: Cytidine orthophosphate alpha D ribosyltransferase | Phosphate + Cytidine <=> Cytosine + Ribose 1 phosphate | cytosol_0 | - | RefSeq.1000569.4.NZ_AFUG01000042.CDS.2274.3587.rev or (fig|1000569.4.peg.1234) | -
modelB_rxn00717_c0: Cytosine aminohydrolase | H2O + H + Cytosine => NH3 + Uracil | cytosol_0 | - | RefSeq_._1000569_._4_._NZ_AFUG01000032_._CDS_._35137_._35664_._fwd | -
modelB_rxn00778_c0: D Ribose 1 5 phosphomutase | Ribose 1 phosphate <=> ribose 5 phosphate | cytosol_0 | - | RefSeq.1000569.4.NZ_AFUG01000042.CDS.3597.4778.rev or (fig|1000569.4.peg.1235) | -
modelB_rxn00770_c0: ATP D ribose 5 phosphate diphosphotransferase | ATP + ribose 5 phosphate <=> AMP + H + PRPP | cytosol_0 | - | (fig|1000569.4.peg.1391) or RefSeq.1000569.4.NZ_AFUG01000042.CDS.22600.24813.rev | -
modelB_rxn01362_c0: Orotidine 5 phosphate diphosphate phospho alpha D ribosyl transferase | PRPP + Orotate => PPi + H + Orotidylic acid | cytosol_0 | - | (RefSeq.1000569.4.NZ_AFUG01000029.CDS.52087.52674.rev or (fig|1000569.4.peg.836)) or ((fig|1000569.4.peg.1183) or RefSeq.1000569.4.NZ_AFUG01000038.CDS.37446.38864.fwd) | -
modelB_rxn00710_c0: orotidine 5 phosphate carboxy lyase UMP forming | H + Orotidylic acid => CO2 + UMP | cytosol_0 | - | (fig|1000569.4.peg.837) or RefSeq.1000569.4.NZ_AFUG01000029.CDS.52681.53394.rev | -
modelB_rxn00139_c0: AMP diphosphate phospho D ribosyltransferase | PRPP + Adenine => PPi + AMP + H | cytosol_0 | - | fig|1000569.4.peg.1436 | -
modelB_rxn02402_c0: Nicotinate nucleotide pyrophosphate phosphoribosyltransferase carboxylating | H + PRPP + Quinolinate => CO2 + PPi + Nicotinate ribonucleotide | cytosol_0 | - | (fig|1000569.4.peg.1369) or RefSeq.1000569.4.NZ_AFUG01000043.CDS.72357.72944.rev | -
modelB_rxn02155_c0: ATP nicotinamide nucleotide adenylyltransferase | ATP + Nicotinate ribonucleotide <=> PPi + Deamido NAD | cytosol_0 | - | ((fig|1000569.4.peg.772) or RefSeq.1000569.4.NZ_AFUG01000024.CDS.54472.55083.fwd) or ((fig|1000569.4.peg.772) or RefSeq.1000569.4.NZ_AFUG01000024.CDS.54472.55083.fwd) | -
modelB_rxn00138_c0: deamido NAD ammonia ligase AMP forming | ATP + NH3 + Deamido NAD => NAD + PPi + AMP + 2 H | cytosol_0 | - | (fig|1000569.4.peg.910) or RefSeq.1000569.4.NZ_AFUG01000043.CDS.73189.76932.fwd | -
modelB_rxn11759_c0: 5 fluorouridine monophosphate diphosphate phospho alpha D ribosyl transferase | PRPP + 5 FU <=> PPi + 5 Fluorouridine monophosphate | cytosol_0 | - | (fig|1000569.4.peg.1183) or RefSeq.1000569.4.NZ_AFUG01000038.CDS.37446.38864.fwd | -
modelB_rxn01859_c0: Deoxyadenosine orthophosphate ribosyltransferase | Phosphate + Deoxyadenosine <=> Adenine + deoxyribose 1 phosphate | cytosol_0 | - | RefSeq.1000569.4.NZ_AFUG01000017.CDS.13901.14608.rev or (fig|1000569.4.peg.570) | -
modelB_rxn01520_c0: 5 10 Methylenetetrahydrofolate dUMP C methyltransferase | 5 10 Methylenetetrahydrofolate + dUMP => dTMP + Dihydrofolate | cytosol_0 | - | (fig|1000569.4.peg.437) or RefSeq.1000569.4.NZ_AFUG01000009.CDS.3225.4016.rev | -
modelB_rxn01513_c0: ATP dTMP phosphotransferase | ATP + H + dTMP <=> ADP + dTDP | cytosol_0 | - | (fig|1000569.4.peg.589) or RefSeq.1000569.4.NZ_AFUG01000010.CDS.1732.2706.fwd or RefSeq.1000569.4.NZ_AFUG01000018.CDS.11470.12153.fwd | -
modelB_rxn10060_c0: NAD kinase dTTP | NAD + TTP <=> NADP + H + dTDP | cytosol_0 | - | fig|1000569.4.peg.986 | -
modelB_rxn05289_c0: NADPH oxidized thioredoxin oxidoreductase | NADPH + H + trdox => NADP + trdrd | cytosol_0 | - | unknown gene | -
modelB_rxn05234_c0: 2 Deoxyguanosine 5 triphosphate oxydized thioredoxin 2 oxidoreductase | GTP + trdrd => H2O + dGTP + trdox | cytosol_0 | - | fig|1000569.4.peg.413 | -
modelB_rxn01352_c0: dGTP triphosphohydrolase | H2O + dGTP <=> Deoxyguanosine + Triphosphate | cytosol_0 | - | fig|1000569.4.peg.710 | -
modelB_rxn03535_c0: ATP cobIyrinic acid a c diamide Cobeta adenosyltransferase | ATP + H + CobIyrinate diamide <=> Triphosphate + Adenosyl cobyrinate diamide | cytosol_0 | - | fig|1000569.4.peg.25 | -
modelB_rxn05029_c0: ATP cobinamide Cobeta adenosyltransferase | ATP + H + Cobinamide <=> Triphosphate + Adenosyl cobinamide | cytosol_0 | - | fig|1000569.4.peg.25 | -
modelB_rxn10052_c0: adenylate kinase Inorganic triphosphate | AMP + Triphosphate <=> ADP + PPi | cytosol_0 | - | (fig|1000569.4.peg.532) or RefSeq.1000569.4.NZ_AFUG01000014.CDS.10743.11393.fwd | -
modelB_rxn03536_c0: R05221 | ATP + Adenosyl cobinamide <=> ADP + H + Adenosyl cobinamide phosphate | cytosol_0 | - | fig|1000569.4.peg.999 | -
modelB_rxn04384_c0: adenosylcobyric acid R 1 aminopropan 2 yl phosphate ligase | ATP + R 1 Aminopropan 2 yl phosphate + Adenosylcobyric acid <=> ADP + Phosphate + H + Adenosyl cobinamide phosphate | cytosol_0 | - | fig|1000569.4.peg.746 | -
modelB_rxn03537_c0: R05222 | GTP + Adenosyl cobinamide phosphate <=> PPi + H + Adenosylcobinamide GDP | cytosol_0 | - | fig|1000569.4.peg.999 | -
modelB_rxn04413_c0: R06558 | GTP + Adenosyl cobinamide <=> GDP + H + Adenosyl cobinamide phosphate | cytosol_0 | - | fig|1000569.4.peg.999 | -
modelB_rxn05054_c0: adenosylcobyric acid R 1 aminopropan 2 ol ligase ADP forming | ATP + 1 Aminopropan 2 ol + Adenosylcobyric acid <=> ADP + Phosphate + H + Adenosyl cobinamide | cytosol_0 | - | fig|1000569.4.peg.746 | -
modelB_rxn06078_c0: O acetyl L homoserine acetate lyase L homocysteine forming | H2S2O3 + O Acetyl L homoserine + trdrd => Acetate + H + Sulfite + Homocysteine + trdox | cytosol_0 | - | fig|1000569.4.peg.666 | -
modelB_rxn05236_c0: 2 Deoxyuridine 5 triphosphate oxydized thioredoxin 2 oxidoreductase | UTP + trdrd => H2O + dUTP + trdox | cytosol_0 | - | fig|1000569.4.peg.413 | -
modelB_rxn09296_c0: hydrogen peroxide reductase thioredoxin | H2O2 + trdrd => 2 H2O + trdox | cytosol_0 | - | fig|1000569.4.peg.141 | -
modelB_rxn05232_c0: 2 Deoxyadenosine 5 triphosphate oxydized thioredoxin 2 oxidoreductase | ATP + trdrd => H2O + dATP + trdox | cytosol_0 | - | fig|1000569.4.peg.413 | -
modelB_rxn08308_c0: CDP diacylglycerol synthetase n C14 1 | CTP + 1 2 ditetradec 7 enoyl sn glycerol 3 phosphate <=> PPi + H + CDP 1 2 ditetradec 7 enoylglycerol | cytosol_0 | - | (fig|1000569.4.peg.492) or RefSeq.1000569.4.NZ_AFUG01000011.CDS.29219.30046.rev | -
modelB_rxn09207_c0: Phosphatidylserine syntase n C14 1 | L Serine + CDP 1 2 ditetradec 7 enoylglycerol => CMP + 2 H + phosphatidylserine ditetradec 7 enoyl | cytosol_0 | - | fig|1000569.4.peg.1145 | -
modelB_rxn09199_c0: Phosphatidylserine decarboxylase n C14 1 | 2 H + phosphatidylserine ditetradec 7 enoyl <=> CO2 + phosphatidylethanolamine ditetradec 7 enoyl | cytosol_0 | - | RefSeq.1000569.4.NZ_AFUG01000036.CDS.59081.59719.rev or (fig|1000569.4.peg.1146) | -
modelB_rxn02961_c0: CTP ethanolamine phosphate cytidylyltransferase | CTP + Ciliatine <=> PPi + H + CMPciliatine | cytosol_0 | - | (fig|1000569.4.peg.772) or RefSeq.1000569.4.NZ_AFUG01000024.CDS.54472.55083.fwd | -
modelB_rxn10222_c0: isotetradecanoyl phosphatidate cytidylyltransferase | CTP + 1 2 diisotetradecanoyl sn glycerol 3 phosphate <=> PPi + H + CDP 1 2 diisotetradecanoylglycerol | cytosol_0 | - | (fig|1000569.4.peg.492) or RefSeq.1000569.4.NZ_AFUG01000011.CDS.29219.30046.rev | -
modelB_rxn10228_c0: isotetradecanoyl CDPdiacylglycerol serine O phosphatidyltransferase | L Serine + CDP 1 2 diisotetradecanoylglycerol => CMP + 2 H + Diisotetradecanoylphosphatidylserine | cytosol_0 | - | fig|1000569.4.peg.1145 | -
modelB_rxn10234_c0: isotetradecanoyl phosphatidylserine decarboxylase | 2 H + Diisotetradecanoylphosphatidylserine <=> CO2 + Diisotetradecanoylphosphatidylethanolamine | cytosol_0 | - | RefSeq.1000569.4.NZ_AFUG01000036.CDS.59081.59719.rev or (fig|1000569.4.peg.1146) | -
modelB_rxn08311_c0: CDP diacylglycerol synthetase n C18 0 | CTP + 1 2 dioctadecanoyl sn glycerol 3 phosphate <=> PPi + H + CDP 1 2 dioctadecanoylglycerol | cytosol_0 | - | (fig|1000569.4.peg.492) or RefSeq.1000569.4.NZ_AFUG01000011.CDS.29219.30046.rev | -
modelB_rxn09210_c0: Phosphatidylserine syntase n C18 0 | L Serine + CDP 1 2 dioctadecanoylglycerol => CMP + 2 H + phosphatidylserine dioctadecanoyl | cytosol_0 | - | fig|1000569.4.peg.1145 | -
modelB_rxn09202_c0: Phosphatidylserine decarboxylase n C18 0 | 2 H + phosphatidylserine dioctadecanoyl <=> CO2 + phosphatidylethanolamine dioctadecanoyl | cytosol_0 | - | RefSeq.1000569.4.NZ_AFUG01000036.CDS.59081.59719.rev or (fig|1000569.4.peg.1146) | -
modelB_rxn09113_c0: Phosphatidylglycerol synthase n C18 0 | Glycerol 3 phosphate + CDP 1 2 dioctadecanoylglycerol => CMP + Phosphatidylglycerophosphate dioctadecanoyl | cytosol_0 | - | unknown gene | -
modelB_rxn09106_c0: phosphatidylglycerol phosphate phosphatase periplasm n C18 0 | H2O + Phosphatidylglycerophosphate dioctadecanoyl => Phosphate + H + Phosphatidylglycerol dioctadecanoyl | cytosol_0 | - | unknown gene | -
modelB_rxn10336_c0: stearoyl cardiolipin synthase | 2 Phosphatidylglycerol dioctadecanoyl => Glycerol + Stearoylcardiolipin B subtilis | cytosol_0 | - | unknown gene | -